AGORA2 Streptococcus mutans TCI 234: genome-scale metabolic model of Streptococcus mutans TCI 234 (version 2.01)
AGORA2 reconstructs the metabolism of human-associated microbes: drafts from KBase/ModelSEED refined with the DEMETER pipeline (Heinken et al. 2023, PMID 36658342).

The model has 1387 reactions, 1350 metabolites and 815 genes. Metabolites by compartment: cytosol 1195, extracellular space 155.

Subsystems (reactions, genes):
- Exchange/demand reaction: 167, 119
- Transport, extracellular: 145, 91
- Glycerophospholipid metabolism: 129, 38
- Fatty acid synthesis: 116, 7
- Cell wall biosynthesis: 60, 34
- Nucleotide interconversion: 49, 49
- Glycolysis/gluconeogenesis: 32, 54
- Folate metabolism: 27, 28
- Xenobiotics metabolism: 27, 17
- Valine, leucine, and isoleucine metabolism: 26, 23
- Methionine and cysteine metabolism: 25, 25
- Arginine and proline metabolism: 23, 28
- Pyrimidine synthesis: 23, 30
- Starch and sucrose metabolism: 20, 12
- Ubiquinone and other terpenoid-quinone biosynthesis: 18, 0
- Peptide metabolism: 18, 3
- Purine catabolism: 17, 20
- Pyruvate metabolism: 17, 30
- Flavonoid, isoflavonoid, and polyphenol metabolism: 15, 13
- Histidine metabolism: 15, 25
- Tryptophan metabolism: 14, 12
- Aminosugar metabolism: 14, 22
- Pyrimidine catabolism: 14, 15
- Pentose phosphate pathway: 14, 19
- Fructose and mannose metabolism: 14, 23
- NAD metabolism: 14, 16
- Glycine, serine, alanine, and threonine metabolism: 13, 23
- Phenylalanine metabolism: 13, 22
- Vitamin B12 metabolism: 12, 2
- Reactions with no subsystem: 12, 14
- CoA synthesis: 11, 12
- Galactose metabolism: 11, 19
- Plant polysaccharide degradation: 11, 5
- Pentose and glucuronate interconversions: 11, 16
- Fatty acid oxidation: 11, 10
- Lysine metabolism: 11, 11
- Citric acid cycle: 11, 12
- Purine synthesis: 10, 16
- Propanoate metabolism: 9, 16
- Alanine and aspartate metabolism: 8, 13
- Vitamin B6 metabolism: 7, 7
- Urea cycle: 7, 8
- Sulfur metabolism: 7, 9
- Heme synthesis: 7, 2
- Squalene and cholesterol synthesis: 7, 15
- Terpenoid backbone biosynthesis: 6, 3
- Vitamin B2 metabolism: 6, 14
- Glutamate metabolism: 6, 11
- Miscellaneous: 6, 10
- Inositol phosphate metabolism: 6, 6
- Thiamine metabolism: 6, 9
- Tyrosine metabolism: 5, 12
- Beta-alanine metabolism: 5, 9
- Butanoate metabolism: 5, 9
- Glutathione metabolism: 5, 7
- O-glycan degradation: 5, 2
- Nucleotide salvage pathway: 4, 8
- N-glycan degradation: 4, 2
- Drug metabolism: 4, 3
- Nucleotide sugar metabolism: 4, 8
- Cholesterol metabolism: 4, 3
- Lipopolysaccharide biosynthesis: 4, 6
- Vitamin A metabolism: 4, 5
- Unassigned: 4, 9
- Sphingolipid metabolism: 3, 1
- Ascorbate and aldarate metabolism: 3, 4
- Tetrahydrobiopterin metabolism: 3, 3
- Glyoxylate and dicarboxylate metabolism: 3, 3
- Benzoate degradation: 2, 3
- Zeatin biosynthesis: 2, 2
- Aminobenzoate degradation: 2, 2
- Biotin metabolism: 2, 5
- Atrazine degradation: 2, 2
- C5-branched dibasic acid metabolism: 2, 3
- Methane metabolism: 2, 1
- Bile acid metabolism: 2, 2
- tRNA Charging: 2, 1
- Histone phosphorylation: 2, 6
- Limonene and pinene degradation: 2, 2
- ROS detoxification: 2, 3
- Taurine and hypotaurine metabolism: 2, 2
- Carbon fixation pathways in prokaryotes: 1, 1
- Steroid metabolism: 1, 1
- Toluene degradation: 1, 1
- Geraniol degradation: 1, 2
- Biosynthesis of siderophore group nonribosomal peptides: 1, 1
- Primary amine metabolism: 1, 2
- Cyanoamino acid metabolism: 1, 2
- Oxidative phosphorylation: 1, 2
- Lipoate metabolism: 1, 1
- Carbon fixation in photosynthetic organisms: 1, 1
- Selenoamino acid metabolism: 1, 1
- Others: 1, 4
- CoA catabolism: 1, 1
- Bile acid synthesis: 1, 2